One subsystem of I46 (AGStecher/OMM12-Resource), a genome-scale metabolic model of [Clostridium] innocuum: 4 reactions and 3 genes.

1. N6-(1,2-dicarboxyethyl)AMP AMP-lyase (fumarate-forming), EC 4.3.2.2
   Adenylosuccinate ⇌ AMP + Fumarate  (cytosol)
   Genes: QQR26438_1

2. 1-(5'-Phosphoribosyl)-5-amino-4-(N-succinocarboxamide)-imidazole AMP-lyase, EC 4.3.2.2
   SAICAR ⇌ H+ + Fumarate + AICAR  (cytosol)
   Genes: QQR26438_1

3. IMP 1,2-hydrolase (decyclizing), EC 3.5.4.10
   H2O + IMP ⇌ FAICAR  (cytosol)
   Genes: QQR24486_1

4. 1-(5-Phosphoribosyl)-5-amino-4-carboxyimidazole:L-aspartate ligase (ADP-forming), EC 6.3.2.6
   ATP + L-Aspartate + 5'-Phosphoribosyl-4-carboxy-5-aminoimidazole → Phosphate + H+ + ADP + SAICAR  (cytosol)
   Genes: QQR26437_1

Genes: QQR26438_1, QQR24486_1, QQR26437_1

Subsystem: inosine-5'-phosphate biosynthesis III